Lactobacillus brevis strain ZG1 (Tjmoutinho/Lactobacillus): Propanoate metabolism
Organism: Levilactobacillus brevis
7 reactions and 11 genes.
The model file names no subsystems; reactions are grouped by the subsystem or pathway that their identifiers have in BiGG, VMH, KEGG or MetaCyc, so a group may be only a fragment of its pathway.

1. Propane-1,2-diol hydro-lyase, EC 4.2.1.28
   1,2-Propanediol → H2O + Propanal  (cytosol)
   Genes: 1580_._170_._peg_._658 or 1580_._170_._peg_._660 or 1580_._170_._peg_._659

2. Propane-1,3-diol:NAD+ 1-oxidoreductase, EC 1.1.1.1, 1.1.1.202
   NADH + H+ + Propanal ⇌ NAD + Optal  (cytosol)
   Genes: 1580_._170_._peg_._319

3. ATP:propanoate phosphotransferase, EC 2.7.2.1, 2.7.2.15
   ATP + Propionate ⇌ ADP + Propionyl phosphate  (cytosol)
   Genes: (1580_._170_._peg_._1090 or 1580_._170_._peg_._2247) or 1580_._170_._peg_._672

4. propanoyl-CoA:phosphate propanoyltransferase, EC 2.3.1.-, 2.3.1.222, 2.3.1.8
   Phosphate + Propionyl-CoA ⇌ CoA + Propionyl phosphate  (cytosol)
   Genes: 1580_._170_._peg_._1261

5. (S)-Methylmalonyl-CoA hydrolase, EC 3.1.2.17
   H2O + D-methylmalonyl-CoA ⇌ CoA + H+ + Methylmalonate  (cytosol)
   Genes: 1580_._170_._peg_._2142

6. 2-Hydroxybutyrate:NAD+ oxidoreductase, EC 1.1.1.27
   NAD + 2-Hydroxybutyrate ⇌ NADH + H+ + 2-Oxobutyrate  (cytosol)
   Genes: 1580_._170_._peg_._2006 or 1580_._170_._peg_._903

7. propanoyl-CoA:formate C-propanoyltransferase, EC 2.3.1.-, 2.3.1.54
   CoA + 2-Oxobutyrate → Formate + Propionyl-CoA  (cytosol)

Genes: 1580_._170_._peg_._658, 1580_._170_._peg_._660, 1580_._170_._peg_._659, 1580_._170_._peg_._1261, 1580_._170_._peg_._1090, 1580_._170_._peg_._2247, 1580_._170_._peg_._672, 1580_._170_._peg_._2142, 1580_._170_._peg_._319, 1580_._170_._peg_._2006, 1580_._170_._peg_._903